# 2-Acyl-sn-glycero-3-phosphoglycerol (N-C18:0) metabolism (SMP0683532)

Organism: Enterobacter cancerogenus
Category: Metabolite Pathway / Metabolic
Propagated by homology from SMP0653541

## Description
The metabolism of 1-Acyl-sn-glycero-3-phosphoethanolamine compounds represents a tightly coordinated sequence of biosynthetic and degradative processes that connect lipid metabolism with central carbon pathways such as glycolysis. The pathway typically begins with the formation of glycerol 3-phosphate, generated through the NADPH-dependent reduction of dihydroxyacetone phosphate (DHAP) by glycerol-3-phosphate dehydrogenase, linking the lipid pathway to glycolytic intermediates. This glycerol 3-phosphate then serves as a foundational scaffold for phospholipid biosynthesis. In the first acylation step, glycerol-3-phosphate acyltransferase transfers an acyl group from a corresponding acyl-CoA (such as lauroyl-, myristoyl-, or palmitoyl-CoA) to the sn-1 position, producing a lysophosphatidic acid (LysoPA) species. A second acyl chain, typically unsaturated, is added at the sn-2 position by 1-acylglycerol-3-phosphate O-acyltransferase, forming a fully acylated phosphatidic acid (PA). This PA is then activated by CDP-diglyceride synthetase using cytidine triphosphate (CTP) to yield CDP-diacylglycerol (CDP-DG), a key intermediate in the biosynthesis of phospholipids. Through the action of phosphatidylserine synthase, L-serine is incorporated to form phosphatidylserine (PS), which is subsequently decarboxylated by phosphatidylserine decarboxylase to produce phosphatidylethanolamine (PE). This PE can then undergo N-acylation of its ethanolamine headgroup, catalyzed by phospholipase A1, which transfers an additional acyl group (often saturated) from an acyl-CoA to form 1-Acyl-sn-glycero-3-phosphoethanolamine (N-acyl-PE). At this point, the N-acyl-PE molecule may function as a membrane-associated signaling or structural lipid. However, it can also be routed back into central metabolism. Glycerophosphoryl diester phosphodiesterase hydrolyzes the compound to yield 1-acyl-sn-glycerol 3-phosphate, ethanolamine, and a proton. The liberated ethanolamine is further catabolized by ethanolamine ammonia-lyase, which converts it into acetaldehyde and ammonia. Acetaldehyde is then oxidized by acetaldehyde dehydrogenase in the presence of NAD⁺ and Coenzyme A to form acetyl-CoA, a core metabolic intermediate that feeds directly into the TCA cycle or glycolysis via the acetyl-CoA.